One subsystem of 2420310.3 (emmamglass/PATHGENN), a genome-scale metabolic model of Streptococcus sp. FDAARGOS_522: 9 reactions and 16 genes.
The model file names no subsystems; reactions are grouped by the subsystem or pathway that their identifiers have in BiGG, VMH, KEGG or MetaCyc, so a group may be only a fragment of its pathway.
The model names genes by KEGG entries, such as sagm:BSA_19360. These are probably homologs, not this organism's own genes.

reaction | equation | compartment | EC | gene rule | PMID
'malic' enzyme | NAD + L-Malate <-> NADH + CO2 + Pyruvate | cytosol | 1.1.1.38, 1.1.1.39 | sagm:BSA_19360 | -
Pyruvate Formate Lyase | CoA + Pyruvate <-> Acetyl-CoA + Formate | cytosol | 2.3.1.54 | sag:SAG0331 or sag:SAG1727 | -
NTP:pyruvate O2-phosphotransferase | NTP + Pyruvate <-> NDP + Phosphoenolpyruvate + H+ | cytosol | 2.7.1.40 | sag:SAG0941 | -
Phosphoenolpyruvate Carboxylase | H2O + CO2 + Phosphoenolpyruvate <-> Phosphate + Oxaloacetate + H+ | cytosol | 4.1.1.31 | sag:SAG0759 | -
D-Lactate Dehydrogenase | NAD + D-Lactate <-> NADH + Pyruvate + H+ | cytosol | 1.1.1.28 | san:gbs0668 | -
Ppdk | ATP + Phosphate + Pyruvate -> PPi + AMP + Phosphoenolpyruvate + 2 H+ | cytosol | 2.7.9.1 | sak:SAK_1682 | -
Glyoxalase Ii | (R)-S-Lactoylglutathione + H2O <-> GSH + D-Lactate + H+ | cytosol | 3.1.2.6 | vpn:A21D_03240 or phx:KGNDJEFE_00345 or ccb:Clocel_2069 or erm:EYR00_07515 or sag:SAG0522 | -
(R)-S-Lactoylglutathione methylglyoxal-lyase (isomerizing) | (R)-S-Lactoylglutathione <-> 2-Oxopropanal + GSH | cytosol | 4.4.1.5 | sag:SAG1541 or sag:SAG1478 or ara:Arad_4048 | -
Acylphosphatase | H2O + Acetylphosphate -> Phosphate + Acetate + H+ | cytosol | 3.6.1.7 | sagm:BSA_16690 | -

Genes: sagm:BSA_19360, sag:SAG0331, sag:SAG1727, vpn:A21D_03240, phx:KGNDJEFE_00345, ccb:Clocel_2069, erm:EYR00_07515, sag:SAG0522, sag:SAG0941, san:gbs0668, sag:SAG0759, sagm:BSA_16690, sak:SAK_1682, sag:SAG1541, sag:SAG1478, ara:Arad_4048

Subsystem: Pyruvate metabolism